Pathway: Sulfur cycle - Streptococcus suis ST1 (serotype 1)
KEGG pathway srp01320
Organism: Streptococcus suis ST1 (serotype 1) (Prokaryotes > Bacteria > Bacilli > Streptococcus)
Projected from a reference pathway through KEGG orthologs, so not all of it need apply to this organism.
Class: Pathway map

Reactions:
* Hydrogen sulfide => L-Cysteine. O-Acetyl-L-serine + Hydrogen sulfide <=> L-Cysteine + Acetate (R00897, EC 2.5.1.47). Catalysed by cysteine synthase: cysM (SSUST1_0434).

Modules complete in this genome:
* Cysteine biosynthesis, serine => cysteine (M00021)
